A KEGG organism pathway
Organism: Heyndrickxia coagulans 36D1 (Prokaryotes > Bacteria > Bacilli > Heyndrickxia)
Genes are placed on KEGG's reference pathway by orthology. The organism may not use every step.

Reaction sequence 1:
(1) 5-(2-Hydroxyethyl)-4-methylthiazole => 4-Methyl-5-(2-phosphooxyethyl)thiazole. ATP + 5-(2-Hydroxyethyl)-4-methylthiazole <=> ADP + 4-Methyl-5-(2-phosphooxyethyl)thiazole (R04448, EC 2.7.1.50). Catalysed by hydroxyethylthiazole kinase: Bcoa_3138.
(2) New starting compound: 4-Amino-5-hydroxymethyl-2-methylpyrimidine => 4-Amino-2-methyl-5-(phosphooxymethyl)pyrimidine. ATP + 4-Amino-5-hydroxymethyl-2-methylpyrimidine <=> ADP + 4-Amino-2-methyl-5-(phosphooxymethyl)pyrimidine (R03471, EC 2.7.1.49). Catalysed by hydroxymethylpyrimidine/phosphomethylpyrimidine kinase: Bcoa_3137, Bcoa_3140.
(3) 4-Amino-2-methyl-5-(phosphooxymethyl)pyrimidine => 4-Amino-5-hydroxymethyl-2-methylpyrimidine diphosphate. ATP + 4-Amino-2-methyl-5-(phosphooxymethyl)pyrimidine <=> ADP + 4-Amino-5-hydroxymethyl-2-methylpyrimidine diphosphate (R04509, EC 2.7.4.7). Catalysed by hydroxymethylpyrimidine/phosphomethylpyrimidine kinase: Bcoa_3137, Bcoa_3140.
(4) 4-Amino-5-hydroxymethyl-2-methylpyrimidine diphosphate + 4-Methyl-5-(2-phosphooxyethyl)thiazole => Thiamin monophosphate. 4-Amino-5-hydroxymethyl-2-methylpyrimidine diphosphate + 4-Methyl-5-(2-phosphooxyethyl)thiazole <=> Diphosphate + Thiamin monophosphate (R03223, EC 2.5.1.3). Catalysed by thiamine-phosphate pyrophosphorylase: Bcoa_3136.

Further reactions:
* Adenylyl-[sulfur-carrier protein] => Thiocarboxy-[sulfur-carrier protein]. [Enzyme]-S-sulfanylcysteine + Adenylyl-[sulfur-carrier protein] + Reduced acceptor <=> AMP + Thiocarboxy-[sulfur-carrier protein] + [Enzyme]-cysteine + Acceptor (R07461, EC 2.8.1.4). Catalysed by tRNA uracil 4-sulfurtransferase: Bcoa_2492.
* 4-Amino-5-hydroxymethyl-2-methylpyrimidine diphosphate + 2-(2-Carboxy-4-methylthiazol-5-yl)ethyl phosphate => Thiamin monophosphate. 4-Amino-5-hydroxymethyl-2-methylpyrimidine diphosphate + 2-(2-Carboxy-4-methylthiazol-5-yl)ethyl phosphate <=> Thiamin monophosphate + Diphosphate + CO2 (R10712, EC 2.5.1.3). Catalysed by thiamine-phosphate pyrophosphorylase: Bcoa_3136.
* Thiamin monophosphate => Thiamine. Thiamin monophosphate + H2O <=> Thiamine + Orthophosphate (R02135, EC 3.1.3.1, 3.1.3.100). Catalysed by alkaline phosphatase: Bcoa_1386; ribosome biogenesis GTPase / thiamine phosphate phosphatase: Bcoa_0101.
* Thiamine => Thiamin diphosphate. ATP + Thiamine <=> AMP + Thiamin diphosphate (R00619, EC 2.7.6.2). Catalysed by thiamine pyrophosphokinase: Bcoa_0099.
* Thiamin diphosphate => Thiamin monophosphate. Thiamin diphosphate + H2O <=> Thiamin monophosphate + Orthophosphate (R00615, EC 3.6.1.-). Catalysed by ribosome biogenesis GTPase / thiamine phosphate phosphatase: Bcoa_0101.
* Thiamin diphosphate => Thiamin triphosphate. Thiamin diphosphate + ADP <=> Thiamin triphosphate + AMP (R11319, EC 2.7.4.3). Catalysed by adenylate kinase: Bcoa_1143.
* Thiamine => 4-Amino-5-hydroxymethyl-2-methylpyrimidine + 5-(2-Hydroxyethyl)-4-methylthiazole. Thiamine + H2O <=> 4-Amino-5-hydroxymethyl-2-methylpyrimidine + 5-(2-Hydroxyethyl)-4-methylthiazole + H+ (R02133, EC 3.5.99.2). Catalysed by thiaminase (transcriptional activator TenA): Bcoa_0561.
* 4-Amino-5-aminomethyl-2-methylpyrimidine => 4-Amino-5-hydroxymethyl-2-methylpyrimidine. 4-Amino-5-aminomethyl-2-methylpyrimidine + H2O <=> 4-Amino-5-hydroxymethyl-2-methylpyrimidine + Ammonia (R09993, EC 3.5.99.2). Catalysed by thiaminase (transcriptional activator TenA): Bcoa_0561.
* D-Glyceraldehyde 3-phosphate + Pyruvate => 1-Deoxy-D-xylulose 5-phosphate. Pyruvate + D-Glyceraldehyde 3-phosphate <=> 1-Deoxy-D-xylulose 5-phosphate + CO2 (R05636, EC 2.2.1.7). Catalysed by 1-deoxy-D-xylulose-5-phosphate synthase: Bcoa_2862.
* [Enzyme]-cysteine + L-Cysteine => [Enzyme]-S-sulfanylcysteine. [Enzyme]-cysteine + L-Cysteine <=> [Enzyme]-S-sulfanylcysteine + L-Alanine (R07460, EC 2.8.1.7). Catalysed by cysteine desulfurase: Bcoa_0747, Bcoa_2691, Bcoa_2491.

The pathway described above: Thiamine metabolism - Heyndrickxia coagulans 36D1
KEGG pathway bag00730
Class: Metabolism > Metabolism of cofactors and vitamins

Modules complete in this genome:
* Thiamine salvage pathway, HMP/HET => TMP (M00899)
